# Cardiolipin Biosynthesis CL(12:0/18:2(9Z,11Z)/i-19:0/i-21:0) (SMP0191329)

Organism: Homo sapiens
Category: Metabolite Pathway / Metabolic

## Description
Cardiolipin (CL) is an important component of the inner mitochondrial membrane where it constitutes about 20% of the total lipid composition. It is essential for the optimal function of numerous enzymes that are involved in mitochondrial energy metabolism (Wikipedia). Cardiolipin biosynthesis occurs mainly in the mitochondria, but there also exists an alternative synthesis route for CDP-diacylglycerol that takes place in the endoplasmic reticulum. This second route may supplement this pathway. All membrane-localized enzymes are coloured dark green in the image. First, dihydroxyacetone phosphate (or glycerone phosphate) from glycolysis is used by the cytosolic enzyme glycerol-3-phosphate dehydrogenase [NAD(+)] to synthesize sn-glycerol 3-phosphate. Second, the mitochondrial outer membrane enzyme glycerol-3-phosphate acyltransferase esterifies an acyl-group to the sn-1 position of sn-glycerol 3-phosphate to form 1-acyl-sn-glycerol 3-phosphate (lysophosphatidic acid or LPA). Third, the enzyme 1-acyl-sn-glycerol-3-phosphate acyltransferase converts LPA into phosphatidic acid (PA or 1,2-diacyl-sn-glycerol 3-phosphate) by esterifying an acyl-group to the sn-2 position of the glycerol backbone. PA is then transferred to the inner mitochondrial membrane to continue cardiolipin synthesis. Fourth, magnesium-dependent phosphatidate cytidylyltransferase catalyzes the conversion of PA into CDP-diacylglycerol. Fifth, CDP-diacylglycerol--glycerol-3-phosphate 3-phosphatidyltransferase synthesizes phosphatidylglycerophosphate (PGP). Sixth, phosphatidylglycerophosphatase and protein-tyrosine phosphatase dephosphorylates PGP to form phosphatidylglycerol (PG). Last, cardiolipin synthase catalyzes the synthesis of cardiolipin by transferring a phosphatidyl group from a second CDP-diacylglycerol to PG. It requires a divalent metal cation cofactor.

## Reactions among these elements
1. Dihydroxyacetone phosphate + NADH => Glycerol 3-phosphate + NAD; catalyst: Glycerol-3-phosphate dehydrogenase [NAD(+)], cytoplasmic (GPD1)
2. Lauroyl-CoA + Glycerol 3-phosphate => Coenzyme A + LysoPA(12:0/0:0); catalyst: Glycerol-3-phosphate acyltransferase (GPAM), glycerol-3-phosphate acyltransferase

## Proteins
Glycerol-3-phosphate dehydrogenase [NAD(+)], cytoplasmic (GPD1, P21695); 1-Acyl-sn-glycerol-3-phosphate acyltransferase epsilon (AGPAT5, Q9NUQ2); Phosphatidate cytidylyltransferase 2 (CDS2, O95674); CDP-diacylglycerol--glycerol-3-phosphate 3-phosphatidyltransferase, mitochondrial (PGS1, Q32NB8); Phosphatidylglycerophosphatase and protein-tyrosine phosphatase 1 (PTPMT1, Q8WUK0); Cardiolipin synthase (CRLS1, Q9UJA2); Glycerol-3-phosphate acyltransferase

## Genes in the diagram
GPAM

## Metabolites
(9Z,11Z)-Octadecadienoyl-CoA; CDP-DG(i-19:0/i-21:0); Coenzyme A; Cytidine monophosphate; Cytidine triphosphate; Dihydroxyacetone phosphate; Glycerol 3-phosphate; Hydrogen Ion; Lauroyl-CoA; LysoPA(12:0/0:0); NAD; NADH; PG(16:0/16:0); Phosphate; Pyrophosphate; Water

## References
PMID 16678169, PMID 21173190, PMID 22409430, PMID 18238778, PMID 16460752, PMID 24549054, PMID 7772607, PMID 14702039, PMID 17974005